AGORA 1.03 Clostridium leptum DSM 753: Vitamin B6 metabolism
Organism: Clostridium leptum DSM 753
8 reactions and 6 genes.

1. 4-hydroxythreonine-4-phosphate dehydrogenase (AMOPBHL)
   2-Amino-3-oxo-4-phosphonooxybutyrate + H+ -> 3-Amino-2-oxopropyl phosphate + CO2  (cytosol)

2. Erythrose 4-phosphate dehydrogenase (E4PD), EC 1.2.1.72
   D-Erythrose 4-phosphate + H2O + NAD+ <-> 4-Phospho-D-erythronate + 2 H+ + NADH  (cytosol)
   Genes: 428125.8.peg.410

3. Pyridoxine biosynthesis glutamine amidotransferase (PLPS)
   Glyceraldehyde 3-phosphate + L-glutamine + D-ribulose 5-phosphate(2-) -> L-glutamate(1-) + 3 H2O + H+ + phosphate + Pyridoxal 5-phosphate  (cytosol)
   Genes: 428125.8.peg.2190 and 428125.8.peg.2191

4. O-Phospho-4-hydroxy-L-threonine:2-oxoglutarate aminotransferase (OHPBAT), EC 2.6.1.52
   L-glutamate(1-) + 2-Oxo-3-hydroxy-4-phosphobutanoate <-> 2-Oxoglutarate + O-Phospho-4-hydroxy-L-threonine  (cytosol)
   Genes: 428125.8.peg.3024

5. 4-Hydroxy-L-threonine synthase (4HTHRS), EC 4.2.3, 4.2.3.1
   H2O + O-Phospho-4-hydroxy-L-threonine -> 4-Hydroxy-L-threonine + phosphate  (cytosol)
   Genes: 428125.8.peg.1850

6. Pyridoxamine Kinase (PYDAMK), EC 2.7.1.35
   ATP + Pyridoxamine -> ADP + H+ + Pyridoxamine 5-phosphate  (cytosol)
   Genes: 428125.8.peg.1924

7. Pyridoxal Kinase (PYDXK), EC 2.7.1.35
   ATP + Pyridoxal -> ADP + H+ + Pyridoxal 5-phosphate  (cytosol)
   Genes: 428125.8.peg.1924

8. Pyridoxine Kinase (PYDXNK), EC 2.7.1.35
   ATP + Pyridoxine -> ADP + H+ + Pyridoxine 5-phosphate  (cytosol)
   Genes: 428125.8.peg.1924